One subsystem of KBase model GCF_000179635.2, a genome-scale metabolic model of Hominimerdicola alba 7 = DSM 20455: 15 reactions and 16 genes.
The model file names no subsystems; reactions are grouped by the subsystem or pathway that their identifiers have in BiGG, VMH, KEGG or MetaCyc, so a group may be only a fragment of its pathway.

reaction | equation | compartment | EC | gene rule | PMID
ATP:L-aspartate 4-phosphotransferase | ATP + L-Aspartate ⇌ ADP + 4-Phospho-L-aspartate | cytosol | 2.7.2.4 | RUMAL_RS10555 and RUMAL_RS15795 | -
L-Aspartate-4-semialdehyde:NADP+ oxidoreductase (phosphorylating) | NADPH + H+ + 4-Phospho-L-aspartate → NADP + Phosphate + L-Aspartate4-semialdehyde | cytosol | 1.2.1.11 | RUMAL_RS11280 | -
L-Homoserine:NAD+ oxidoreductase | NAD + L-Homoserine ⇌ NADH + H+ + L-Aspartate4-semialdehyde | cytosol | 1.1.1.3 | RUMAL_RS16015 and RUMAL_RS15795 | -
L-Homoserine:NADP+ oxidoreductase | NADP + L-Homoserine ⇌ NADPH + H+ + L-Aspartate4-semialdehyde | cytosol | 1.1.1.3 | RUMAL_RS16015 and RUMAL_RS15795 | -
ATP:(R)-glycerate 3-phosphotransferase | ATP + Glycerate ⇌ ADP + H+ + 3-Phosphoglycerate | cytosol | 2.7.1.31 | RUMAL_RS20520 | -
3-Phospho-D-glycerate:NAD+ 2-oxidoreductase | NAD + 3-Phosphoglycerate ⇌ NADH + H+ + 3-Phosphonooxypyruvate | cytosol | 1.1.1.95 | RUMAL_RS05170 and RUMAL_RS15525 | -
3-Phosphoserine:2-oxoglutarate aminotransferase | 2-Oxoglutarate + phosphoserine ⇌ L-Glutamate + 3-Phosphonooxypyruvate | cytosol | 2.6.1.52 | RUMAL_RS05160 | -
5,10-Methylenetetrahydrofolate:glycine hydroxymethyltransferase | H2O + Glycine + 5-10-Methylenetetrahydrofolate ⇌ L-Serine + Tetrahydrofolate | cytosol | 2.1.2.1 | RUMAL_RS10380 | -
L-serine hydro-lyase [adding 1-C-(indol-3-yl)glycerol 3-phosphate; L-tryptophan and glyceraldehyde-3-phosphate-forming] | L-Serine + Indoleglycerol phosphate → H2O + L-Tryptophan + Glyceraldehyde3-phosphate | cytosol | 4.2.1.20 | RUMAL_RS08705 and RUMAL_RS08710 | -
ATP:L-homoserine O-phosphotransferase | ATP + L-Homoserine ⇌ ADP + H+ + O-Phospho-L-homoserine | cytosol | 2.7.1.39 | RUMAL_RS09065 and RUMAL_RS01245 | -
O-phospho-L-homoserine phosphate-lyase (adding water;L-threonine-forming) | H2O + O-Phospho-L-homoserine → Phosphate + L-Threonine | cytosol | 4.2.3.1, 4.2.99.2 | RUMAL_RS19050 | -
L-threonine ammonia-lyase (2-oxobutanoate-forming) | L-Threonine → NH3 + 2-Oxobutyrate | cytosol | 4.3.1.19 | RUMAL_RS15385 | -
O-phospho-L-serine phosphohydrolase | H2O + phosphoserine → Phosphate + L-Serine | cytosol | 3.1.3.3 | RUMAL_RS09065 | -
L-cystathionine cysteine-lyase (deaminating; 2-oxobutanoate-forming) | H2O + Cystathionine → NH3 + L-Cysteine + 2-Oxobutyrate | cytosol | 4.4.1.1 | RUMAL_RS12355 | -
Succinyl-CoA:glycine C-succinyl-transferase(decarboxylating) | Glycine + H+ + Succinyl-CoA → CoA + CO2 + 5-Aminolevulinate | cytosol | 2.3.1.37 | - | -

Genes: RUMAL_RS10555, RUMAL_RS15795, RUMAL_RS20520, RUMAL_RS10380, RUMAL_RS16015, RUMAL_RS11280, RUMAL_RS15385, RUMAL_RS09065, RUMAL_RS01245, RUMAL_RS19050, RUMAL_RS05170, RUMAL_RS15525, RUMAL_RS12355, RUMAL_RS08705, RUMAL_RS08710, RUMAL_RS05160

Subsystem: Glycine, serine and threonine metabolism